A KEGG organism pathway
Organism: Geobacter sulfurreducens KN400 (Prokaryotes > Bacteria > Thermodesulfobacteriota > Geobacter)
The steps and any description are KEGG's general ones. This genome's genes are matched to them by orthology.

Genes
- rpoB (KN400_2806): DNA-directed RNA polymerase, beta subunit [K03043; EC 2.7.7.6]
- rpoC (KN400_2805): DNA-directed RNA polymerase, beta-prime subunit [K03046; EC 2.7.7.6]
- rpoA (KN400_2772): DNA-directed RNA polymerase, alpha subunit [K03040; EC 2.7.7.6]
- rpoZ (KN400_2183): DNA-directed RNA polymerase, omega subunit [K03060; EC 2.7.7.6]

Name of this pathway: RNA polymerase - Geobacter sulfurreducens KN400
KEGG pathway gsk03020
Class: Genetic Information Processing > Transcription
